Steroid biosynthesis in Lactobacillus crispatus
Subsystem of Lactobacillus crispatus strain VMC5 (Tjmoutinho/Lactobacillus), a genome-scale metabolic model of Lactobacillus crispatus. It holds 3 reactions and 1 gene.
The model file names no subsystems; reactions are grouped by the subsystem or pathway that their identifiers have in BiGG, VMH, KEGG or MetaCyc, so a group may be only a fragment of its pathway.

1. rxn07312 (rxn07312_c), EC 2.1.1.41
   S-Adenosyl-L-methionine + Cycloartenol <=> S-Adenosyl-homocysteine + H+ + 24-Methylenecycloartanol  (cytosol)
   Genes: 47770_._31_._peg_._322

2. S-Adenosyl-L-methionine:zymosterol C-methyltransferase (rxn03063_c), EC 2.1.1.41
   S-Adenosyl-L-methionine + Zymosterol <=> S-Adenosyl-homocysteine + H+ + Fecosterol  (cytosol)
   Genes: 47770_._31_._peg_._322

3. (S)-2,3-Epoxysqualene mutase (cyclizing, lanosterol-forming) (rxn02290_c), EC 5.4.99.7
   Lanosterol => Squalene 2,3-oxide  (cytosol)